Pathway: Monobactam biosynthesis - Streptococcus constellatus subsp. pharyngis C818
KEGG pathway scos00261
Organism: Streptococcus constellatus subsp. pharyngis C818 (Prokaryotes > Bacteria > Bacilli > Streptococcus)
The steps and any description are KEGG's general ones. This genome's genes are matched to them by orthology.
Class: Metabolism > Biosynthesis of other secondary metabolites

Reactions
  L-Aspartate => 4-Phospho-L-aspartate. ATP + L-Aspartate <=> ADP + 4-Phospho-L-aspartate (R00480, EC 2.7.2.4). Catalysed by aspartate kinase: lysC (SCR2_0293).

Other genes on the map
  asd (SCR2_0734): aspartate-semialdehyde dehydrogenase [K00133; EC 1.2.1.11]
